AGORA2 Bacteroides vulgatus ERR1022358: Phenylalanine metabolism
Organism: Bacteroides vulgatus ERR1022358
12 reactions and 13 genes.

1. 3-deoxy-D-arabino-heptulosonate 7-phosphate synthetase, EC 4.1.2.15
   D-Erythrose 4-phosphate + Water + Phosphoenolpyruvate -> 2-Dehydro-3-deoxy-D-arabino-heptonate 7-phosphate + hydrogenphosphate  (cytosol)
   Genes: ERR1022358.contigs.RAST.CDS.116 and unknown genes

2. 3-dehydroquinate synthase, EC 4.2.3.4
   2-Dehydro-3-deoxy-D-arabino-heptonate 7-phosphate -> 3-Dehydroquinate + hydrogenphosphate  (cytosol)
   Genes: ERR1022358.contigs.RAST.CDS.2637

3. 3-dehydroquinate dehydratase, irreversible, EC 4.2.1.10
   3-Dehydroquinate -> 3-Dehydroshikimate + Water  (cytosol)
   Genes: ERR1022358.contigs.RAST.CDS.4434

4. shikimate dehydrogenase, EC 1.1.1.25
   3-Dehydroshikimate + proton + Nicotinamide adenine dinucleotide phosphate - reduced <-> Nicotinamide adenine dinucleotide phosphate + Shikimate  (cytosol)
   Genes: ERR1022358.contigs.RAST.CDS.2448

5. shikimate kinase, EC 2.7.1.71
   ATP + Shikimate -> ADP + proton + Shikimate 5-phosphate  (cytosol)
   Genes: ERR1022358.contigs.RAST.CDS.2137

6. 3-phosphoshikimate 1-carboxyvinyltransferase, EC 2.5.1.19
   Phosphoenolpyruvate + Shikimate 5-phosphate <-> 5-O-(1-Carboxyvinyl)-3-phosphoshikimate + hydrogenphosphate  (cytosol)
   Genes: ERR1022358.contigs.RAST.CDS.2644

7. chorismate synthase, EC 4.2.3.5
   5-O-(1-Carboxyvinyl)-3-phosphoshikimate -> chorismate + hydrogenphosphate  (cytosol)
   Genes: ERR1022358.contigs.RAST.CDS.2452

8. chorismate mutase, EC 5.4.99.5
   chorismate -> Prephenate  (cytosol)

9. L-arogenate:2-oxoglutarate aminotransferase, EC 2.6.1.57
   L-Arogenate + Oxaloacetate <-> L-aspartate + Prephenate  (cytosol)
   Genes: ERR1022358.contigs.RAST.CDS.117

10. prephenate dehydratase, EC 4.2.1.51
   proton + Prephenate -> Carbon dioxide + Water + keto-phenylpyruvate  (cytosol)
   Genes: ERR1022358.contigs.RAST.CDS.118

11. Phenylalanine Transaminase, EC 2.6.1.1, 2.6.1.42, 2.6.1.5, 2.6.1.57, 2.6.1.58, 2.6.1.9
   2-Oxoglutarate + L-phenylalanine <-> L-glutamate + keto-phenylpyruvate  (cytosol)
   Genes: ERR1022358.contigs.RAST.CDS.117 or (ERR1022358.contigs.RAST.CDS.2862 and unknown gene)

12. 4-hydroxy-2-oxopentanoate aldolase, EC 4.1.3.39
   4-Hydroxy-2-oxopentanoate -> Acetaldehyde + Pyruvate  (cytosol)
   Genes: ERR1022358.contigs.RAST.CDS.3014 or ERR1022358.contigs.RAST.CDS.505 or ERR1022358.contigs.RAST.CDS.3457

Genes: ERR1022358.contigs.RAST.CDS.2452, ERR1022358.contigs.RAST.CDS.116, ERR1022358.contigs.RAST.CDS.2637, ERR1022358.contigs.RAST.CDS.4434, ERR1022358.contigs.RAST.CDS.3014, ERR1022358.contigs.RAST.CDS.505, ERR1022358.contigs.RAST.CDS.3457, ERR1022358.contigs.RAST.CDS.117, ERR1022358.contigs.RAST.CDS.2862, ERR1022358.contigs.RAST.CDS.118, ERR1022358.contigs.RAST.CDS.2644, ERR1022358.contigs.RAST.CDS.2448, ERR1022358.contigs.RAST.CDS.2137